One subsystem of ThominisUnknown (maureencarey/paradigm), a genome-scale metabolic model of an organism or community that the file does not name: 19 reactions and 2 genes.
The model file names no subsystems; reactions are grouped by the subsystem or pathway that their identifiers have in BiGG, VMH, KEGG or MetaCyc, so a group may be only a fragment of its pathway.

1. Fatty acid biosynthesis (n-C10:0)
   Acetoacetyl-ACP + 11 H+ + 3 Malonyl-[acyl-carrier protein] + 8 NADPH => 3 Acyl carrier protein + 3 CO2 + Decanoyl-ACP (n-C10:0ACP) + 4 H2O + 8 NADP+  (cytosol)
   Genes: THOM_1225-t26_1-p1 or THOM_1982-t26_1-p1

2. Fatty acid biosynthesis (n-C12:0)
   Decanoyl-ACP (n-C10:0ACP) + 3 H+ + Malonyl-[acyl-carrier protein] + 2 NADPH => Acyl carrier protein + CO2 + Dodecanoyl-ACP (n-C12:0ACP) + H2O + 2 NADP+  (cytosol)
   Genes: THOM_1225-t26_1-p1 or THOM_1982-t26_1-p1

3. Fatty acid biosynthesis (n-C14:1)
   Dodecanoyl-ACP (n-C12:0ACP) + 2 H+ + Malonyl-[acyl-carrier protein] + NADPH => Acyl carrier protein + CO2 + H2O + NADP+ + Cis-tetradec-7-enoyl-[acyl-carrier protein] (n-C14:1)  (cytosol)
   Genes: THOM_1225-t26_1-p1 or THOM_1982-t26_1-p1

4. Fatty acid biosynthesis (n-C14:0)
   Dodecanoyl-ACP (n-C12:0ACP) + 3 H+ + Malonyl-[acyl-carrier protein] + 2 NADPH => Acyl carrier protein + CO2 + H2O + Myristoyl-ACP (n-C14:0ACP) + 2 NADP+  (cytosol)
   Genes: THOM_1225-t26_1-p1 or THOM_1982-t26_1-p1

5. Fatty acid biosynthesis (n-C16:0)
   3 H+ + Malonyl-[acyl-carrier protein] + Myristoyl-ACP (n-C14:0ACP) + 2 NADPH => Acyl carrier protein + CO2 + H2O + 2 NADP+ + Palmitoyl-ACP (n-C16:0ACP)  (cytosol)
   Genes: THOM_1225-t26_1-p1 or THOM_1982-t26_1-p1

6. 3-hydroxy-octadecanoyl-ACP synthesis
   2 H+ + Malonyl-[acyl-carrier protein] + NADPH + Palmitoyl-ACP (n-C16:0ACP) => (R)-3-Hydroxyoctadecanoyl-[acyl-carrier protein] + Acyl carrier protein + CO2 + NADP+  (cytosol)
   Genes: THOM_1225-t26_1-p1 or THOM_1982-t26_1-p1

7. Fatty acid biosynthesis (n-C18:1)
   2 H+ + Malonyl-[acyl-carrier protein] + NADPH + Palmitoyl-ACP (n-C16:0ACP) => Acyl carrier protein + CO2 + H2O + NADP+ + Cis-octadec-11-enoyl-[acyl-carrier protein] (n-C18:1)  (cytosol)
   Genes: THOM_1225-t26_1-p1 or THOM_1982-t26_1-p1

8. C190cSN
   S-Adenosyl-L-methionine + Cis-octadec-11-enoyl-[acyl-carrier protein] (n-C18:1) => S-Adenosyl-L-homocysteine + 19 carbon cyclopropane-ACP + H+  (cytosol)
   Genes: THOM_1982-t26_1-p1

9. Fatty acid biosynthesis (n-C18:0)
   3 H+ + Malonyl-[acyl-carrier protein] + 2 NADPH + Palmitoyl-ACP (n-C16:0ACP) => Acyl carrier protein + CO2 + H2O + 2 NADP+ + Octadecanoyl-ACP (n-C18:0ACP)  (cytosol)
   Genes: THOM_1225-t26_1-p1 or THOM_1982-t26_1-p1

10. Fatty acid biosynthesis (n-C20:0)
   3 H+ + Malonyl-[acyl-carrier protein] + 2 NADPH + Octadecanoyl-ACP (n-C18:0ACP) => Acyl carrier protein + Eicosanoyl-ACP (n-C20:0) + CO2 + H2O + 2 NADP+  (cytosol)
   Genes: THOM_1225-t26_1-p1 or THOM_1982-t26_1-p1

11. Fatty acid biosynthesis (n-C22:0)
   Eicosanoyl-ACP (n-C20:0) + 3 H+ + Malonyl-[acyl-carrier protein] + 2 NADPH => Acyl carrier protein + Docosanoyl-ACP (n-C22:0) + CO2 + H2O + 2 NADP+  (cytosol)
   Genes: THOM_1225-t26_1-p1 or THOM_1982-t26_1-p1

12. Fatty acid biosynthesis (n-C24:0)
   Docosanoyl-ACP (n-C22:0) + 3 H+ + Malonyl-[acyl-carrier protein] + 2 NADPH => Acyl carrier protein + CO2 + H2O + Tetracosanoyl-ACP (n-C24:0) + 2 NADP+  (cytosol)
   Genes: THOM_1225-t26_1-p1 or THOM_1982-t26_1-p1

13. Fatty acid biosynthesis (n-C22:1)
   Eicosanoyl-ACP (n-C20:0) + 2 H+ + Malonyl-[acyl-carrier protein] + NADPH => Acyl carrier protein + Dosa-11-enoyl-ACP (n-C20:1) + CO2 + H2O + NADP+  (cytosol)
   Genes: THOM_1225-t26_1-p1 or THOM_1982-t26_1-p1

14. Fatty acid biosynthesis (n-C20:1)
   2 H+ + Malonyl-[acyl-carrier protein] + NADPH + Octadecanoyl-ACP (n-C18:0ACP) => Acyl carrier protein + Cis-eicosa-11-enoyl-[acyl-carrier protein] (n-C20:1) + CO2 + H2O + NADP+  (cytosol)
   Genes: THOM_1225-t26_1-p1 or THOM_1982-t26_1-p1

15. Fatty acid biosynthesis (n-C18:2)
   H+ + Malonyl-[acyl-carrier protein] + Palmitoyl-ACP (n-C16:0ACP) => Acyl carrier protein + CO2 + H2O + Octadecynoyl ACP n C182ACP  (cytosol)
   Genes: THOM_1225-t26_1-p1 or THOM_1982-t26_1-p1

16. Fatty acid biosynthesis (n-C16:1)
   2 H+ + Malonyl-[acyl-carrier protein] + Myristoyl-ACP (n-C14:0ACP) + NADPH => Acyl carrier protein + CO2 + H2O + Cis-hexadec-9-enoyl-[acyl-carrier protein] (n-C16:1) + NADP+  (cytosol)
   Genes: THOM_1225-t26_1-p1 or THOM_1982-t26_1-p1

17. 3-hydroxy-palmetoyl-ACP synthesis
   2 H+ + Malonyl-[acyl-carrier protein] + Myristoyl-ACP (n-C14:0ACP) + NADPH => R-3-hydroxypalmitoyl-[acyl-carrier protein] + Acyl carrier protein + CO2 + NADP+  (cytosol)
   Genes: THOM_1225-t26_1-p1 or THOM_1982-t26_1-p1

18. C180SN
   Acetoacetyl-ACP + 23 H+ + 7 Malonyl-[acyl-carrier protein] + 16 NADPH => 7 Acyl carrier protein + 7 CO2 + 8 H2O + 16 NADP+ + Octadecanoyl-ACP (n-C18:0ACP)  (cytosol)
   Genes: THOM_1982-t26_1-p1

19. Butyrate Coenzyme A Ligase
   ATP + CoA + Decanoate (n-C10:0) => AMP + Decanoyl-CoA (n-C10:0CoA) + Diphosphate  (cytosol)

Subsystem: Fatty acid synthesis